# Fatty acid metabolism - Mycobacterium avium subsp. paratuberculosis K-10
KEGG pathway mpa01212
Organism: Mycobacterium avium subsp. paratuberculosis K-10 (Prokaryotes > Bacteria > Actinomycetota > Mycobacterium)
Derived from the reference map by orthology, which does not show that the pathway is active here.
Class: Pathway map

Fatty acid biosynthesis, elongation (module M00083, complete in this genome):
Step 1: Acetyl-[acyl-carrier protein] + Malonyl-[acyl-carrier protein] => Acetoacetyl-[acp]. Acetyl-[acyl-carrier protein] + Malonyl-[acyl-carrier protein] <=> Acetoacetyl-[acp] + CO2 + Acyl-carrier protein (R04355, EC 2.3.1.-). Catalysed by fatty acid synthase, bacteria type: fas (MAP_2332c).
Step 2: Acetoacetyl-[acp] => (3R)-3-Hydroxybutanoyl-[acyl-carrier protein]. (3R)-3-Hydroxybutanoyl-[acyl-carrier protein] + NADP+ <=> Acetoacetyl-[acp] + NADPH + H+ (R04533, EC 1.1.1.100, 2.3.1.-). Catalysed by 3-oxoacyl-[acyl-carrier protein] reductase: MAP_0508, MAP_0709, MAP_1377, MAP_1442, MAP_1475, MAP_1707, MAP_2393c, fabG2 (MAP_2408c), MAP_3328c, fabG4 (MAP_3692c), MAP_4293; fatty acid synthase, bacteria type: fas.
Step 3: (3R)-3-Hydroxybutanoyl-[acyl-carrier protein] => But-2-enoyl-[acyl-carrier protein]. (3R)-3-Hydroxybutanoyl-[acyl-carrier protein] <=> But-2-enoyl-[acyl-carrier protein] + H2O (R04428, EC 2.3.1.-). Catalysed by fatty acid synthase, bacteria type: fas.
Step 4: But-2-enoyl-[acyl-carrier protein] => Butyryl-[acp]. Butyryl-[acp] + NAD+ <=> But-2-enoyl-[acyl-carrier protein] + NADH + H+ (R04429, EC 1.3.1.9, 2.3.1.-). Catalysed by enoyl-[acyl-carrier protein] reductase II: MAP_1654c; fatty acid synthase, bacteria type: fas.
Step 5: Butyryl-[acp] + Malonyl-[acyl-carrier protein] => 3-Oxohexanoyl-[acp]. Butyryl-[acp] + Malonyl-[acyl-carrier protein] <=> 3-Oxohexanoyl-[acp] + CO2 + Acyl-carrier protein (R04952, EC 2.3.1.-). Catalysed by fatty acid synthase, bacteria type: fas.
Step 6: 3-Oxohexanoyl-[acp] => (3R)-3-Hydroxyhexanoyl-[acyl-carrier protein]. (3R)-3-Hydroxyhexanoyl-[acyl-carrier protein] + NADP+ <=> 3-Oxohexanoyl-[acp] + NADPH + H+ (R04953, EC 1.1.1.100, 2.3.1.-). Catalysed by 3-oxoacyl-[acyl-carrier protein] reductase: MAP_0508, MAP_0709, MAP_1377, MAP_1442, MAP_1475, MAP_1707, MAP_2393c, fabG2, MAP_3328c, fabG4, MAP_4293; fatty acid synthase, bacteria type: fas.
Step 7: (3R)-3-Hydroxyhexanoyl-[acyl-carrier protein] => trans-Hex-2-enoyl-[acp]. (3R)-3-Hydroxyhexanoyl-[acyl-carrier protein] <=> trans-Hex-2-enoyl-[acp] + H2O (R04954, EC 2.3.1.-). Catalysed by fatty acid synthase, bacteria type: fas.
Step 8: trans-Hex-2-enoyl-[acp] => Hexanoyl-[acp]. Hexanoyl-[acp] + NAD+ <=> trans-Hex-2-enoyl-[acp] + NADH + H+ (R04955, EC 1.3.1.9, 2.3.1.-). Catalysed by enoyl-[acyl-carrier protein] reductase II: MAP_1654c; fatty acid synthase, bacteria type: fas.
Step 9: Hexanoyl-[acp] + Malonyl-[acyl-carrier protein] => 3-Oxooctanoyl-[acp]. Hexanoyl-[acp] + Malonyl-[acyl-carrier protein] <=> 3-Oxooctanoyl-[acp] + CO2 + Acyl-carrier protein (R04957, EC 2.3.1.-). Catalysed by fatty acid synthase, bacteria type: fas.
Step 10: 3-Oxooctanoyl-[acp] => (3R)-3-Hydroxyoctanoyl-[acyl-carrier protein]. (3R)-3-Hydroxyoctanoyl-[acyl-carrier protein] + NADP+ <=> 3-Oxooctanoyl-[acp] + NADPH + H+ (R04536, EC 1.1.1.100, 2.3.1.-). Catalysed by 3-oxoacyl-[acyl-carrier protein] reductase: MAP_0508, MAP_0709, MAP_1377, MAP_1442, MAP_1475, MAP_1707, MAP_2393c, fabG2, MAP_3328c, fabG4, MAP_4293; fatty acid synthase, bacteria type: fas.
Step 11: (3R)-3-Hydroxyoctanoyl-[acyl-carrier protein] => trans-Oct-2-enoyl-[acp]. (3R)-3-Hydroxyoctanoyl-[acyl-carrier protein] <=> trans-Oct-2-enoyl-[acp] + H2O (R04537, EC 2.3.1.-). Catalysed by fatty acid synthase, bacteria type: fas.
Step 12: trans-Oct-2-enoyl-[acp] => Octanoyl-[acp]. Octanoyl-[acp] + NAD+ <=> trans-Oct-2-enoyl-[acp] + NADH + H+ (R04958, EC 1.3.1.9, 2.3.1.-). Catalysed by enoyl-[acyl-carrier protein] reductase II: MAP_1654c; fatty acid synthase, bacteria type: fas.
Step 13: Octanoyl-[acp] + Malonyl-[acyl-carrier protein] => 3-Oxodecanoyl-[acp]. Octanoyl-[acp] + Malonyl-[acyl-carrier protein] <=> 3-Oxodecanoyl-[acp] + CO2 + Acyl-carrier protein (R04960, EC 2.3.1.-). Catalysed by fatty acid synthase, bacteria type: fas.
Step 14: 3-Oxodecanoyl-[acp] => (3R)-3-Hydroxydecanoyl-[acyl-carrier protein]. (3R)-3-Hydroxydecanoyl-[acyl-carrier protein] + NADP+ <=> 3-Oxodecanoyl-[acp] + NADPH (R04534, EC 1.1.1.100, 2.3.1.-). Catalysed by 3-oxoacyl-[acyl-carrier protein] reductase: MAP_0508, MAP_0709, MAP_1377, MAP_1442, MAP_1475, MAP_1707, MAP_2393c, fabG2, MAP_3328c, fabG4, MAP_4293; fatty acid synthase, bacteria type: fas.
Step 15: (3R)-3-Hydroxydecanoyl-[acyl-carrier protein] => trans-Dec-2-enoyl-[acp]. (3R)-3-Hydroxydecanoyl-[acyl-carrier protein] <=> trans-Dec-2-enoyl-[acp] + H2O (R04535, EC 2.3.1.-). Catalysed by fatty acid synthase, bacteria type: fas.
Step 16: trans-Dec-2-enoyl-[acp] => Decanoyl-[acp]. Decanoyl-[acp] + NAD+ <=> trans-Dec-2-enoyl-[acp] + NADH + H+ (R04961, EC 1.3.1.9, 2.3.1.-). Catalysed by enoyl-[acyl-carrier protein] reductase II: MAP_1654c; fatty acid synthase, bacteria type: fas.
Step 17: Decanoyl-[acp] + Malonyl-[acyl-carrier protein] => 3-Oxododecanoyl-[acp]. Decanoyl-[acp] + Malonyl-[acyl-carrier protein] <=> 3-Oxododecanoyl-[acp] + CO2 + Acyl-carrier protein (R04963, EC 2.3.1.-). Catalysed by fatty acid synthase, bacteria type: fas.
Step 18: 3-Oxododecanoyl-[acp] => (3R)-3-Hydroxydodecanoyl-[acyl-carrier protein]. (3R)-3-Hydroxydodecanoyl-[acyl-carrier protein] + NADP+ <=> 3-Oxododecanoyl-[acp] + NADPH + H+ (R04964, EC 1.1.1.100, 2.3.1.-). Catalysed by 3-oxoacyl-[acyl-carrier protein] reductase: MAP_0508, MAP_0709, MAP_1377, MAP_1442, MAP_1475, MAP_1707, MAP_2393c, fabG2, MAP_3328c, fabG4, MAP_4293; fatty acid synthase, bacteria type: fas.
Step 19: (3R)-3-Hydroxydodecanoyl-[acyl-carrier protein] => trans-Dodec-2-enoyl-[acp]. (3R)-3-Hydroxydodecanoyl-[acyl-carrier protein] <=> trans-Dodec-2-enoyl-[acp] + H2O (R04965, EC 2.3.1.-). Catalysed by fatty acid synthase, bacteria type: fas.
Step 20: trans-Dodec-2-enoyl-[acp] => Dodecanoyl-[acyl-carrier protein]. Dodecanoyl-[acyl-carrier protein] + NAD+ <=> trans-Dodec-2-enoyl-[acp] + NADH + H+ (R04724, EC 1.3.1.9, 2.3.1.-). Catalysed by enoyl-[acyl-carrier protein] reductase II: MAP_1654c; fatty acid synthase, bacteria type: fas.
Step 21: Dodecanoyl-[acyl-carrier protein] + Malonyl-[acyl-carrier protein] => 3-Oxotetradecanoyl-[acp]. Dodecanoyl-[acyl-carrier protein] + Malonyl-[acyl-carrier protein] <=> 3-Oxotetradecanoyl-[acp] + CO2 + Acyl-carrier protein (R04726, EC 2.3.1.-). Catalysed by fatty acid synthase, bacteria type: fas.
Step 22: 3-Oxotetradecanoyl-[acp] => (3R)-3-Hydroxytetradecanoyl-[acyl-carrier protein]. (3R)-3-Hydroxytetradecanoyl-[acyl-carrier protein] + NADP+ <=> 3-Oxotetradecanoyl-[acp] + NADPH + H+ (R04566, EC 1.1.1.100, 2.3.1.-). Catalysed by 3-oxoacyl-[acyl-carrier protein] reductase: MAP_0508, MAP_0709, MAP_1377, MAP_1442, MAP_1475, MAP_1707, MAP_2393c, fabG2, MAP_3328c, fabG4, MAP_4293; fatty acid synthase, bacteria type: fas.
Step 23: (3R)-3-Hydroxytetradecanoyl-[acyl-carrier protein] => trans-Tetradec-2-enoyl-[acp]. (3R)-3-Hydroxytetradecanoyl-[acyl-carrier protein] <=> trans-Tetradec-2-enoyl-[acp] + H2O (R04568, EC 2.3.1.-). Catalysed by fatty acid synthase, bacteria type: fas.
Step 24: trans-Tetradec-2-enoyl-[acp] => Tetradecanoyl-[acp]. Tetradecanoyl-[acp] + NAD+ <=> trans-Tetradec-2-enoyl-[acp] + NADH + H+ (R04966, EC 1.3.1.9, 2.3.1.-). Catalysed by enoyl-[acyl-carrier protein] reductase II: MAP_1654c; fatty acid synthase, bacteria type: fas.
Step 25: Tetradecanoyl-[acp] + Malonyl-[acyl-carrier protein] => 3-Oxohexadecanoyl-[acp]. Tetradecanoyl-[acp] + Malonyl-[acyl-carrier protein] <=> 3-Oxohexadecanoyl-[acp] + CO2 + Acyl-carrier protein (R04968, EC 2.3.1.-). Catalysed by fatty acid synthase, bacteria type: fas.
Step 26: 3-Oxohexadecanoyl-[acp] => (3R)-3-Hydroxypalmitoyl-[acyl-carrier protein]. (3R)-3-Hydroxypalmitoyl-[acyl-carrier protein] + NADP+ <=> 3-Oxohexadecanoyl-[acp] + NADPH + H+ (R04543, EC 1.1.1.100, 2.3.1.-). Catalysed by 3-oxoacyl-[acyl-carrier protein] reductase: MAP_0508, MAP_0709, MAP_1377, MAP_1442, MAP_1475, MAP_1707, MAP_2393c, fabG2, MAP_3328c, fabG4, MAP_4293; fatty acid synthase, bacteria type: fas.
Step 27: (3R)-3-Hydroxypalmitoyl-[acyl-carrier protein] => trans-Hexadec-2-enoyl-[acp]. (3R)-3-Hydroxypalmitoyl-[acyl-carrier protein] <=> trans-Hexadec-2-enoyl-[acp] + H2O (R04544, EC 2.3.1.-). Catalysed by fatty acid synthase, bacteria type: fas.
Step 28: trans-Hexadec-2-enoyl-[acp] => Hexadecanoyl-[acp]. Hexadecanoyl-[acp] + NAD+ <=> trans-Hexadec-2-enoyl-[acp] + NADH + H+ (R04969, EC 1.3.1.9, 2.3.1.-). Catalysed by enoyl-[acyl-carrier protein] reductase II: MAP_1654c; fatty acid synthase, bacteria type: fas.

beta-Oxidation (module M00087, complete in this genome):
Step 1: Palmitoyl-CoA => trans-Hexadec-2-enoyl-CoA. Palmitoyl-CoA + FAD <=> trans-Hexadec-2-enoyl-CoA + FADH2 (R01279, EC 1.3.3.6, 1.3.8.7, 1.3.8.8). Catalysed by acyl-CoA oxidase: MAP_2101; acyl-CoA dehydrogenase: fadE25 (MAP_0032c), fadE1 (MAP_0265c), fadE12 (MAP_0723), fadE13 (MAP_0913c), fadE20 (MAP_1713), fadE1 (MAP_3122), fadE23 (MAP_3189), fadE12 (MAP_3196), fadE1 (MAP_3539c), fadE2 (MAP_3570c), fadE4 (MAP_3669); long-chain-acyl-CoA dehydrogenase: fadE20 (MAP_3877c).
Step 2: trans-Hexadec-2-enoyl-CoA <=> (S)-3-Hydroxyhexadecanoyl-CoA. (S)-3-Hydroxyhexadecanoyl-CoA <=> trans-Hexadec-2-enoyl-CoA + H2O (R04738, EC 4.2.1.17). Catalysed by enoyl-CoA hydratase: echA8 (MAP_1017c), echA12 (MAP_1197), echA14 (MAP_2306), echA17 (MAP_3087c); 3-hydroxyacyl-CoA dehydrogenase / enoyl-CoA hydratase / 3-hydroxybutyryl-CoA epimerase: fadB (MAP_0790), fadB (MAP_1715).
Step 3: (S)-3-Hydroxyhexadecanoyl-CoA <=> 3-Oxopalmitoyl-CoA. (S)-3-Hydroxyhexadecanoyl-CoA + NAD+ <=> 3-Oxopalmitoyl-CoA + NADH + H+ (R04737, EC 1.1.1.35). Catalysed by 3-hydroxyacyl-CoA dehydrogenase / enoyl-CoA hydratase / 3-hydroxybutyryl-CoA epimerase: fadB.
Step 4: 3-Oxopalmitoyl-CoA <=> Tetradecanoyl-CoA + Acetyl-CoA. Tetradecanoyl-CoA + Acetyl-CoA <=> CoA + 3-Oxopalmitoyl-CoA (R03991, EC 2.3.1.16). Catalysed by acetyl-CoA acyltransferase: fadA6 (MAP_0510), fadA5 (MAP_0521c), MAP_0686, MAP_2060c, fadA6 (MAP_0724), fadA6 (MAP_2646c), ltp1 (MAP_2897c), fadA6 (MAP_3337).
Step 5: Tetradecanoyl-CoA => trans-Tetradec-2-enoyl-CoA. Tetradecanoyl-CoA + FAD <=> trans-Tetradec-2-enoyl-CoA + FADH2 (R03990, EC 1.3.3.6, 1.3.8.7, 1.3.8.8). Catalysed by acyl-CoA oxidase: MAP_2101; acyl-CoA dehydrogenase: fadE25, fadE1, fadE12, fadE13, fadE20, fadE23, fadE2, fadE4; long-chain-acyl-CoA dehydrogenase: fadE20.
Step 6: trans-Tetradec-2-enoyl-CoA <=> (S)-3-Hydroxytetradecanoyl-CoA. (S)-3-Hydroxytetradecanoyl-CoA <=> trans-Tetradec-2-enoyl-CoA + H2O (R04740, EC 4.2.1.17). Catalysed by enoyl-CoA hydratase: echA8, echA12, echA14, echA17; 3-hydroxyacyl-CoA dehydrogenase / enoyl-CoA hydratase / 3-hydroxybutyryl-CoA epimerase: fadB.
Step 7: (S)-3-Hydroxytetradecanoyl-CoA <=> 3-Oxotetradecanoyl-CoA. (S)-3-Hydroxytetradecanoyl-CoA + NAD+ <=> 3-Oxotetradecanoyl-CoA + NADH (R04739, EC 1.1.1.35). Catalysed by 3-hydroxyacyl-CoA dehydrogenase / enoyl-CoA hydratase / 3-hydroxybutyryl-CoA epimerase: fadB.
Step 8: 3-Oxotetradecanoyl-CoA <=> Lauroyl-CoA + Acetyl-CoA. Lauroyl-CoA + Acetyl-CoA <=> CoA + 3-Oxotetradecanoyl-CoA (R03858, EC 2.3.1.16). Catalysed by acetyl-CoA acyltransferase: fadA6, fadA5, MAP_0686, MAP_2060c, ltp1.
Step 9: Lauroyl-CoA => 2-trans-Dodecenoyl-CoA. Lauroyl-CoA + FAD <=> 2-trans-Dodecenoyl-CoA + FADH2 (R03857, EC 1.3.3.6, 1.3.8.7, 1.3.8.8). Catalysed by acyl-CoA oxidase: MAP_2101; acyl-CoA dehydrogenase: fadE25, fadE1, fadE12, fadE13, fadE20, fadE23, fadE2, fadE4; long-chain-acyl-CoA dehydrogenase: fadE20.
Step 10: 2-trans-Dodecenoyl-CoA <=> (S)-3-Hydroxydodecanoyl-CoA. (S)-3-Hydroxydodecanoyl-CoA <=> 2-trans-Dodecenoyl-CoA + H2O (R04170, EC 4.2.1.17). Catalysed by enoyl-CoA hydratase: echA8, echA12, echA14, echA17; 3-hydroxyacyl-CoA dehydrogenase / enoyl-CoA hydratase / 3-hydroxybutyryl-CoA epimerase: fadB.
Step 11: (S)-3-Hydroxydodecanoyl-CoA <=> 3-Oxododecanoyl-CoA. (S)-3-Hydroxydodecanoyl-CoA + NAD+ <=> 3-Oxododecanoyl-CoA + NADH + H+ (R04741, EC 1.1.1.35). Catalysed by 3-hydroxyacyl-CoA dehydrogenase / enoyl-CoA hydratase / 3-hydroxybutyryl-CoA epimerase: fadB.
Step 12: 3-Oxododecanoyl-CoA <=> Decanoyl-CoA + Acetyl-CoA. Decanoyl-CoA + Acetyl-CoA <=> CoA + 3-Oxododecanoyl-CoA (R04742, EC 2.3.1.16). Catalysed by acetyl-CoA acyltransferase: fadA6, fadA5, MAP_0686, MAP_2060c, ltp1.
Step 13: Decanoyl-CoA => trans-Dec-2-enoyl-CoA. Decanoyl-CoA + FAD <=> trans-Dec-2-enoyl-CoA + FADH2 (R04754, EC 1.3.3.6, 1.3.8.7, 1.3.8.8). Catalysed by acyl-CoA oxidase: MAP_2101; acyl-CoA dehydrogenase: fadE25, fadE1, fadE12, fadE13, fadE20, fadE23, fadE2, fadE4; long-chain-acyl-CoA dehydrogenase: fadE20.
Step 14: trans-Dec-2-enoyl-CoA <=> (S)-Hydroxydecanoyl-CoA. (S)-Hydroxydecanoyl-CoA <=> trans-Dec-2-enoyl-CoA + H2O (R04744, EC 4.2.1.17). Catalysed by enoyl-CoA hydratase: echA8, echA12, echA14, echA17; 3-hydroxyacyl-CoA dehydrogenase / enoyl-CoA hydratase / 3-hydroxybutyryl-CoA epimerase: fadB.
Step 15: (S)-Hydroxydecanoyl-CoA <=> 3-Oxodecanoyl-CoA. Reaction R04743. No gene is listed for this step.
Step 16: 3-Oxodecanoyl-CoA <=> Octanoyl-CoA + Acetyl-CoA. Octanoyl-CoA + Acetyl-CoA <=> CoA + 3-Oxodecanoyl-CoA (R03778, EC 2.3.1.16). Catalysed by acetyl-CoA acyltransferase: fadA6, fadA5, MAP_0686, MAP_2060c, ltp1.
Step 17: Octanoyl-CoA => trans-Oct-2-enoyl-CoA. Octanoyl-CoA + FAD <=> trans-Oct-2-enoyl-CoA + FADH2 (R03777, EC 1.3.3.6, 1.3.8.7, 1.3.8.8). Catalysed by acyl-CoA oxidase: MAP_2101; acyl-CoA dehydrogenase: fadE25, fadE1, fadE12, fadE13, fadE20, fadE23, fadE2, fadE4; long-chain-acyl-CoA dehydrogenase: fadE20.
Step 18: trans-Oct-2-enoyl-CoA <=> (S)-3-Hydroxyoctanoyl-CoA. (S)-3-Hydroxyoctanoyl-CoA <=> trans-Oct-2-enoyl-CoA + H2O (R04746, EC 4.2.1.17). Catalysed by enoyl-CoA hydratase: echA8, echA12, echA14, echA17; 3-hydroxyacyl-CoA dehydrogenase / enoyl-CoA hydratase / 3-hydroxybutyryl-CoA epimerase: fadB.
Step 19: (S)-3-Hydroxyoctanoyl-CoA <=> 3-Oxooctanoyl-CoA. (S)-3-Hydroxyoctanoyl-CoA + NAD+ <=> 3-Oxooctanoyl-CoA + NADH + H+ (R04745, EC 1.1.1.35). Catalysed by 3-hydroxyacyl-CoA dehydrogenase / enoyl-CoA hydratase / 3-hydroxybutyryl-CoA epimerase: fadB.
Step 20: 3-Oxooctanoyl-CoA <=> Hexanoyl-CoA + Acetyl-CoA. Hexanoyl-CoA + Acetyl-CoA <=> CoA + 3-Oxooctanoyl-CoA (R04747, EC 2.3.1.16). Catalysed by acetyl-CoA acyltransferase: fadA6, fadA5, MAP_0686, MAP_2060c, ltp1.
Step 21: Hexanoyl-CoA => trans-Hex-2-enoyl-CoA. Hexanoyl-CoA + FAD <=> trans-Hex-2-enoyl-CoA + FADH2 (R04751, EC 1.3.3.6, 1.3.8.7, 1.3.8.8). Catalysed by acyl-CoA oxidase: MAP_2101; acyl-CoA dehydrogenase: fadE25, fadE1, fadE12, fadE13, fadE20, fadE23, fadE2, fadE4; long-chain-acyl-CoA dehydrogenase: fadE20.
Step 22: trans-Hex-2-enoyl-CoA <=> (S)-Hydroxyhexanoyl-CoA. (S)-Hydroxyhexanoyl-CoA <=> trans-Hex-2-enoyl-CoA + H2O (R04749, EC 4.2.1.17). Catalysed by enoyl-CoA hydratase: echA8, echA12, echA14, echA17; 3-hydroxyacyl-CoA dehydrogenase / enoyl-CoA hydratase / 3-hydroxybutyryl-CoA epimerase: fadB.
Step 23: (S)-Hydroxyhexanoyl-CoA <=> 3-Oxohexanoyl-CoA. (S)-Hydroxyhexanoyl-CoA + NAD+ <=> 3-Oxohexanoyl-CoA + NADH + H+ (R04748, EC 1.1.1.35). Catalysed by 3-hydroxyacyl-CoA dehydrogenase / enoyl-CoA hydratase / 3-hydroxybutyryl-CoA epimerase: fadB.
Step 24: 3-Oxohexanoyl-CoA <=> Butanoyl-CoA + Acetyl-CoA. Acetyl-CoA + Butanoyl-CoA <=> CoA + 3-Oxohexanoyl-CoA (R01177, EC 2.3.1.16, 2.3.1.9). Catalysed by acetyl-CoA C-acetyltransferase: fadA6, fadA5, MAP_0542c, MAP_0686, fadA (MAP_0789), MAP_0898, MAP_1021c, MAP_1577, fadA (MAP_1714), MAP_2060c, MAP_2384, fadA3 (MAP_2407c), fadA4 (MAP_2436c), fadA2 (MAP_3693); acetyl-CoA acyltransferase: fadA6, fadA5, MAP_0686, MAP_2060c, ltp1.
Step 25: Butanoyl-CoA <=> Crotonoyl-CoA. Butanoyl-CoA + FAD <=> FADH2 + Crotonoyl-CoA (R01175, EC 1.3.3.6, 1.3.8.7). Catalysed by acyl-CoA oxidase: MAP_2101; acyl-CoA dehydrogenase: fadE25, fadE1, fadE12, fadE13, fadE20, fadE23, fadE2, fadE4.
Step 26: Crotonoyl-CoA <=> (S)-3-Hydroxybutanoyl-CoA. (S)-3-Hydroxybutanoyl-CoA <=> Crotonoyl-CoA + H2O (R03026, EC 4.2.1.17). Catalysed by enoyl-CoA hydratase: echA8, echA12, echA14, echA17; 3-hydroxyacyl-CoA dehydrogenase / enoyl-CoA hydratase / 3-hydroxybutyryl-CoA epimerase: fadB.
Step 27: (S)-3-Hydroxybutanoyl-CoA <=> Acetoacetyl-CoA. (S)-3-Hydroxybutanoyl-CoA + NAD+ <=> Acetoacetyl-CoA + NADH + H+ (R01975, EC 1.1.1.35). Catalysed by 3-hydroxyacyl-CoA dehydrogenase / enoyl-CoA hydratase / 3-hydroxybutyryl-CoA epimerase: fadB.
Step 28: Acetoacetyl-CoA <=> Acetyl-CoA. 2 Acetyl-CoA <=> CoA + Acetoacetyl-CoA (R00238, EC 2.3.1.16, 2.3.1.9). Catalysed by acetyl-CoA C-acetyltransferase: fadA6, fadA5, MAP_0542c, MAP_0686, fadA, MAP_0898, MAP_1021c, MAP_1577, MAP_2060c, MAP_2384, fadA3, fadA4, fadA2; acetyl-CoA acyltransferase: fadA6, fadA5, MAP_0686, MAP_2060c, ltp1.

Fatty acid biosynthesis, initiation (module M00082, complete in this genome):
Step 1: Acetyl-CoA => Malonyl-CoA. ATP + Acetyl-CoA + HCO3- <=> ADP + Orthophosphate + Malonyl-CoA (R00742, EC 6.4.1.2). Catalysed by acetyl-CoA carboxylase biotin carboxyl carrier protein: MAP_3322c; acetyl-CoA/propionyl-CoA/long-chain acyl-CoA carboxylase, biotin carboxylase, biotin carboxyl carrier protein: accA3 (MAP_3404); acetyl-CoA/propionyl-CoA carboxylase carboxyl transferase subunit: accD6 (MAP_2000).
Step 2: Malonyl-CoA => Malonyl-[acyl-carrier protein]. Malonyl-CoA + Acyl-carrier protein <=> CoA + Malonyl-[acyl-carrier protein] (R01626, EC 2.3.1.39, 2.3.1.-). Catalysed by [acyl-carrier-protein] S-malonyltransferase: fabD (MAP_1996), fabD2 (MAP_4122); fatty acid synthase, bacteria type: fas.
Step 3: From the substrate of step 1: Acetyl-CoA => Acetyl-[acyl-carrier protein]. Acetyl-CoA + Acyl-carrier protein <=> CoA + Acetyl-[acyl-carrier protein] (R01624, EC 2.3.1.-). Catalysed by fatty acid synthase, bacteria type: fas.
Step 4: Acetyl-[acyl-carrier protein] + Malonyl-[acyl-carrier protein] => Acetoacetyl-[acp]. Reaction R04355 (fas), as in step 1 of module M00083.
Alternative to steps 3-4: Acetyl-CoA + Malonyl-[acyl-carrier protein] => Acetoacetyl-[acp]. Acetyl-CoA + Malonyl-[acyl-carrier protein] <=> Acetoacetyl-[acp] + CoA + CO2 (R10707, EC 2.3.1.180). Catalysed by 3-oxoacyl-[acyl-carrier-protein] synthase III: MAP_4210.

Further reactions:
(6Z,9Z,12Z,15Z,18Z,21Z)-Tetracosahexaenoyl-CoA => (2E,6Z,9Z,12Z,15Z,18Z,21Z)-Tetracosaheptaenoyl-CoA. (6Z,9Z,12Z,15Z,18Z,21Z)-Tetracosahexaenoyl-CoA + Oxygen <=> (2E,6Z,9Z,12Z,15Z,18Z,21Z)-Tetracosaheptaenoyl-CoA + Hydrogen peroxide (R07934, EC 1.3.3.6). Catalysed by acyl-CoA oxidase: MAP_2101.
(6Z,9Z,12Z,15Z,18Z)-Tetracosapentaenoyl-CoA => (2E,6Z,9Z,12Z,15Z,18Z)-Tetracosahexaenoyl-CoA. (6Z,9Z,12Z,15Z,18Z)-Tetracosapentaenoyl-CoA + Oxygen <=> (2E,6Z,9Z,12Z,15Z,18Z)-Tetracosahexaenoyl-CoA + Hydrogen peroxide (R07950, EC 1.3.3.6). Catalysed by acyl-CoA oxidase: MAP_2101.
Hexadecanoic acid => Palmitoyl-CoA. ATP + Hexadecanoic acid + CoA <=> AMP + Palmitoyl-CoA + Diphosphate (R01280, EC 6.2.1.3). Catalysed by long-chain-fatty-acid---CoA ligase: MAP_0680, fadD15 (MAP_1925), MAP_3659.
Hexadecanoyl-[acp] => 3-Oxostearoyl-[acp]. Hexadecanoyl-[acp] + Malonyl-[acyl-carrier protein] <=> 3-Oxostearoyl-[acp] + Acyl-carrier protein + CO2 (R07762, EC 2.3.1.-). Catalysed by fatty acid synthase, bacteria type: fas.
3-Oxostearoyl-[acp] => (3R)-3-Hydroxyoctadecanoyl-[acyl-carrier protein]. 3-Oxostearoyl-[acp] + NADPH + H+ <=> (3R)-3-Hydroxyoctadecanoyl-[acyl-carrier protein] + NADP+ (R07763, EC 1.1.1.100, 2.3.1.-). Catalysed by 3-oxoacyl-[acyl-carrier protein] reductase: MAP_0508, MAP_0709, MAP_1377, MAP_1442, MAP_1475, MAP_1707, MAP_2393c, fabG2, MAP_3328c, fabG4, MAP_4293; fatty acid synthase, bacteria type: fas.
(3R)-3-Hydroxyoctadecanoyl-[acyl-carrier protein] => (2E)-Octadecenoyl-[acp]. (3R)-3-Hydroxyoctadecanoyl-[acyl-carrier protein] <=> (2E)-Octadecenoyl-[acp] + H2O (R07764, EC 2.3.1.-). Catalysed by fatty acid synthase, bacteria type: fas.
(2E)-Octadecenoyl-[acp] => Octadecanoyl-[acyl-carrier protein]. (2E)-Octadecenoyl-[acp] + NADH + H+ <=> Octadecanoyl-[acyl-carrier protein] + NAD+ (R07765, EC 1.3.1.9, 2.3.1.-). Catalysed by enoyl-[acyl-carrier protein] reductase II: MAP_1654c; fatty acid synthase, bacteria type: fas.
Links Octadecanoyl-[acyl-carrier protein] and Oleoyl-[acyl-carrier protein]. Octadecanoyl-[acyl-carrier protein] + 2 Reduced ferredoxin + Oxygen + 2 H+ <=> Oleoyl-[acyl-carrier protein] + 2 Oxidized ferredoxin + 2 H2O (R03370, EC 1.14.19.2). Catalysed by acyl-[acyl-carrier protein] desaturase: desA1 (MAP_0658c), MAP_2202c, MAP_2204c; acyl-[acyl-carrier protein] desaturase: desA2 (MAP_2698c).
Hexadecanoyl-[acp] => Palmitoyl-CoA. Hexadecanoyl-[acp] + CoA <=> Palmitoyl-CoA + Acyl-carrier protein (R10700, EC 2.3.1.-). Catalysed by fatty acid synthase, bacteria type: fas.
Links Stearoyl-CoA and Oleoyl-CoA. Stearoyl-CoA + NADPH + H+ + Oxygen <=> Oleoyl-CoA + NADP+ + 2 H2O (R12048, EC 1.14.19.-). Catalysed by NADPH-dependent stearoyl-CoA 9-desaturase: desA3 (MAP_3343c), desA3 (MAP_3546).

Modules complete in this genome:
beta-Oxidation, acyl-CoA synthesis (M00086)
Fatty acid biosynthesis, initiation (M00082)
Fatty acid biosynthesis, elongation (M00083)
beta-Oxidation (M00087)
